A KEGG organism pathway
Organism: Psychromonas ingrahamii (Prokaryotes > Bacteria > other Gammaproteobacteria > Psychromonas)
Projected from a reference pathway through KEGG orthologs, so not all of it need apply to this organism.

## Reaction sequence 1
1. Acetyl-[acyl-carrier protein] + Malonyl-[acyl-carrier protein] => Acetoacetyl-[acp]. Acetyl-[acyl-carrier protein] + Malonyl-[acyl-carrier protein] <=> Acetoacetyl-[acp] + CO2 + Acyl-carrier protein (R04355, EC 2.3.1.179, 2.3.1.41). Catalysed by 3-oxoacyl-[acyl-carrier-protein] synthase I: Ping_1995; 3-oxoacyl-[acyl-carrier-protein] synthase II: Ping_1091.
2. Acetoacetyl-[acp] => (3R)-3-Hydroxybutanoyl-[acyl-carrier protein]. (3R)-3-Hydroxybutanoyl-[acyl-carrier protein] + NADP+ <=> Acetoacetyl-[acp] + NADPH + H+ (R04533, EC 1.1.1.100). Catalysed by 3-oxoacyl-[acyl-carrier protein] reductase: Ping_1089.
3. (3R)-3-Hydroxybutanoyl-[acyl-carrier protein] => But-2-enoyl-[acyl-carrier protein]. (3R)-3-Hydroxybutanoyl-[acyl-carrier protein] <=> But-2-enoyl-[acyl-carrier protein] + H2O (R04428, EC 4.2.1.59). Catalysed by 3-hydroxyacyl-[acyl-carrier protein] dehydratase / trans-2-decenoyl-[acyl-carrier protein] isomerase: Ping_1982; 3-hydroxyacyl-[acyl-carrier-protein] dehydratase: Ping_2965.
4. But-2-enoyl-[acyl-carrier protein] => Butyryl-[acp]. Butyryl-[acp] + NAD+ <=> But-2-enoyl-[acyl-carrier protein] + NADH + H+ (R04429, EC 1.3.1.9). Catalysed by enoyl-[acyl-carrier protein] reductase / trans-2-enoyl-CoA reductase (NAD+): Ping_0610.
5. Butyryl-[acp] + Malonyl-[acyl-carrier protein] => 3-Oxohexanoyl-[acp]. Butyryl-[acp] + Malonyl-[acyl-carrier protein] <=> 3-Oxohexanoyl-[acp] + CO2 + Acyl-carrier protein (R04952, EC 2.3.1.179, 2.3.1.41). Catalysed by 3-oxoacyl-[acyl-carrier-protein] synthase I: Ping_1995; 3-oxoacyl-[acyl-carrier-protein] synthase II: Ping_1091.
6. 3-Oxohexanoyl-[acp] => (3R)-3-Hydroxyhexanoyl-[acyl-carrier protein]. (3R)-3-Hydroxyhexanoyl-[acyl-carrier protein] + NADP+ <=> 3-Oxohexanoyl-[acp] + NADPH + H+ (R04953, EC 1.1.1.100). Catalysed by 3-oxoacyl-[acyl-carrier protein] reductase: Ping_1089.
7. (3R)-3-Hydroxyhexanoyl-[acyl-carrier protein] => trans-Hex-2-enoyl-[acp]. (3R)-3-Hydroxyhexanoyl-[acyl-carrier protein] <=> trans-Hex-2-enoyl-[acp] + H2O (R04954, EC 4.2.1.59). Catalysed by 3-hydroxyacyl-[acyl-carrier protein] dehydratase / trans-2-decenoyl-[acyl-carrier protein] isomerase: Ping_1982; 3-hydroxyacyl-[acyl-carrier-protein] dehydratase: Ping_2965.
8. trans-Hex-2-enoyl-[acp] => Hexanoyl-[acp]. Hexanoyl-[acp] + NAD+ <=> trans-Hex-2-enoyl-[acp] + NADH + H+ (R04955, EC 1.3.1.9). Catalysed by enoyl-[acyl-carrier protein] reductase / trans-2-enoyl-CoA reductase (NAD+): Ping_0610.
9. Hexanoyl-[acp] + Malonyl-[acyl-carrier protein] => 3-Oxooctanoyl-[acp]. Hexanoyl-[acp] + Malonyl-[acyl-carrier protein] <=> 3-Oxooctanoyl-[acp] + CO2 + Acyl-carrier protein (R04957, EC 2.3.1.179, 2.3.1.41). Catalysed by 3-oxoacyl-[acyl-carrier-protein] synthase I: Ping_1995; 3-oxoacyl-[acyl-carrier-protein] synthase II: Ping_1091.
10. 3-Oxooctanoyl-[acp] => (3R)-3-Hydroxyoctanoyl-[acyl-carrier protein]. (3R)-3-Hydroxyoctanoyl-[acyl-carrier protein] + NADP+ <=> 3-Oxooctanoyl-[acp] + NADPH + H+ (R04536, EC 1.1.1.100). Catalysed by 3-oxoacyl-[acyl-carrier protein] reductase: Ping_1089.
11. (3R)-3-Hydroxyoctanoyl-[acyl-carrier protein] => trans-Oct-2-enoyl-[acp]. (3R)-3-Hydroxyoctanoyl-[acyl-carrier protein] <=> trans-Oct-2-enoyl-[acp] + H2O (R04537, EC 4.2.1.59). Catalysed by 3-hydroxyacyl-[acyl-carrier protein] dehydratase / trans-2-decenoyl-[acyl-carrier protein] isomerase: Ping_1982; 3-hydroxyacyl-[acyl-carrier-protein] dehydratase: Ping_2965.
12. trans-Oct-2-enoyl-[acp] => Octanoyl-[acp]. Octanoyl-[acp] + NAD+ <=> trans-Oct-2-enoyl-[acp] + NADH + H+ (R04958, EC 1.3.1.9). Catalysed by enoyl-[acyl-carrier protein] reductase / trans-2-enoyl-CoA reductase (NAD+): Ping_0610.
13. Octanoyl-[acp] + Malonyl-[acyl-carrier protein] => 3-Oxodecanoyl-[acp]. Octanoyl-[acp] + Malonyl-[acyl-carrier protein] <=> 3-Oxodecanoyl-[acp] + CO2 + Acyl-carrier protein (R04960, EC 2.3.1.179, 2.3.1.41). Catalysed by 3-oxoacyl-[acyl-carrier-protein] synthase I: Ping_1995; 3-oxoacyl-[acyl-carrier-protein] synthase II: Ping_1091.
14. 3-Oxodecanoyl-[acp] => (3R)-3-Hydroxydecanoyl-[acyl-carrier protein]. (3R)-3-Hydroxydecanoyl-[acyl-carrier protein] + NADP+ <=> 3-Oxodecanoyl-[acp] + NADPH (R04534, EC 1.1.1.100). Catalysed by 3-oxoacyl-[acyl-carrier protein] reductase: Ping_1089.
15. (3R)-3-Hydroxydecanoyl-[acyl-carrier protein] => trans-Dec-2-enoyl-[acp]. (3R)-3-Hydroxydecanoyl-[acyl-carrier protein] <=> trans-Dec-2-enoyl-[acp] + H2O (R04535, EC 4.2.1.59). Catalysed by 3-hydroxyacyl-[acyl-carrier protein] dehydratase / trans-2-decenoyl-[acyl-carrier protein] isomerase: Ping_1982; 3-hydroxyacyl-[acyl-carrier-protein] dehydratase: Ping_2965.
16. trans-Dec-2-enoyl-[acp] => Decanoyl-[acp]. Decanoyl-[acp] + NAD+ <=> trans-Dec-2-enoyl-[acp] + NADH + H+ (R04961, EC 1.3.1.9). Catalysed by enoyl-[acyl-carrier protein] reductase / trans-2-enoyl-CoA reductase (NAD+): Ping_0610.
17. Decanoyl-[acp] + Malonyl-[acyl-carrier protein] => 3-Oxododecanoyl-[acp]. Decanoyl-[acp] + Malonyl-[acyl-carrier protein] <=> 3-Oxododecanoyl-[acp] + CO2 + Acyl-carrier protein (R04963, EC 2.3.1.179, 2.3.1.41). Catalysed by 3-oxoacyl-[acyl-carrier-protein] synthase I: Ping_1995; 3-oxoacyl-[acyl-carrier-protein] synthase II: Ping_1091.
18. 3-Oxododecanoyl-[acp] => (3R)-3-Hydroxydodecanoyl-[acyl-carrier protein]. (3R)-3-Hydroxydodecanoyl-[acyl-carrier protein] + NADP+ <=> 3-Oxododecanoyl-[acp] + NADPH + H+ (R04964, EC 1.1.1.100). Catalysed by 3-oxoacyl-[acyl-carrier protein] reductase: Ping_1089.
19. (3R)-3-Hydroxydodecanoyl-[acyl-carrier protein] => trans-Dodec-2-enoyl-[acp]. (3R)-3-Hydroxydodecanoyl-[acyl-carrier protein] <=> trans-Dodec-2-enoyl-[acp] + H2O (R04965, EC 4.2.1.59). Catalysed by 3-hydroxyacyl-[acyl-carrier protein] dehydratase / trans-2-decenoyl-[acyl-carrier protein] isomerase: Ping_1982; 3-hydroxyacyl-[acyl-carrier-protein] dehydratase: Ping_2965.
20. trans-Dodec-2-enoyl-[acp] => Dodecanoyl-[acyl-carrier protein]. Dodecanoyl-[acyl-carrier protein] + NAD+ <=> trans-Dodec-2-enoyl-[acp] + NADH + H+ (R04724, EC 1.3.1.9). Catalysed by enoyl-[acyl-carrier protein] reductase / trans-2-enoyl-CoA reductase (NAD+): Ping_0610.
21. Dodecanoyl-[acyl-carrier protein] + Malonyl-[acyl-carrier protein] => 3-Oxotetradecanoyl-[acp]. Dodecanoyl-[acyl-carrier protein] + Malonyl-[acyl-carrier protein] <=> 3-Oxotetradecanoyl-[acp] + CO2 + Acyl-carrier protein (R04726, EC 2.3.1.179, 2.3.1.41). Catalysed by 3-oxoacyl-[acyl-carrier-protein] synthase I: Ping_1995; 3-oxoacyl-[acyl-carrier-protein] synthase II: Ping_1091.
22. 3-Oxotetradecanoyl-[acp] => (3R)-3-Hydroxytetradecanoyl-[acyl-carrier protein]. (3R)-3-Hydroxytetradecanoyl-[acyl-carrier protein] + NADP+ <=> 3-Oxotetradecanoyl-[acp] + NADPH + H+ (R04566, EC 1.1.1.100). Catalysed by 3-oxoacyl-[acyl-carrier protein] reductase: Ping_1089.
23. (3R)-3-Hydroxytetradecanoyl-[acyl-carrier protein] => trans-Tetradec-2-enoyl-[acp]. (3R)-3-Hydroxytetradecanoyl-[acyl-carrier protein] <=> trans-Tetradec-2-enoyl-[acp] + H2O (R04568, EC 4.2.1.59). Catalysed by 3-hydroxyacyl-[acyl-carrier protein] dehydratase / trans-2-decenoyl-[acyl-carrier protein] isomerase: Ping_1982; 3-hydroxyacyl-[acyl-carrier-protein] dehydratase: Ping_2965.
24. trans-Tetradec-2-enoyl-[acp] => Tetradecanoyl-[acp]. Tetradecanoyl-[acp] + NAD+ <=> trans-Tetradec-2-enoyl-[acp] + NADH + H+ (R04966, EC 1.3.1.9). Catalysed by enoyl-[acyl-carrier protein] reductase / trans-2-enoyl-CoA reductase (NAD+): Ping_0610.
25. Tetradecanoyl-[acp] + Malonyl-[acyl-carrier protein] => 3-Oxohexadecanoyl-[acp]. Tetradecanoyl-[acp] + Malonyl-[acyl-carrier protein] <=> 3-Oxohexadecanoyl-[acp] + CO2 + Acyl-carrier protein (R04968, EC 2.3.1.179, 2.3.1.41). Catalysed by 3-oxoacyl-[acyl-carrier-protein] synthase I: Ping_1995; 3-oxoacyl-[acyl-carrier-protein] synthase II: Ping_1091.
26. 3-Oxohexadecanoyl-[acp] => (3R)-3-Hydroxypalmitoyl-[acyl-carrier protein]. (3R)-3-Hydroxypalmitoyl-[acyl-carrier protein] + NADP+ <=> 3-Oxohexadecanoyl-[acp] + NADPH + H+ (R04543, EC 1.1.1.100). Catalysed by 3-oxoacyl-[acyl-carrier protein] reductase: Ping_1089.
27. (3R)-3-Hydroxypalmitoyl-[acyl-carrier protein] => trans-Hexadec-2-enoyl-[acp]. (3R)-3-Hydroxypalmitoyl-[acyl-carrier protein] <=> trans-Hexadec-2-enoyl-[acp] + H2O (R04544, EC 4.2.1.59). Catalysed by 3-hydroxyacyl-[acyl-carrier protein] dehydratase / trans-2-decenoyl-[acyl-carrier protein] isomerase: Ping_1982; 3-hydroxyacyl-[acyl-carrier-protein] dehydratase: Ping_2965.
28. trans-Hexadec-2-enoyl-[acp] => Hexadecanoyl-[acp]. Hexadecanoyl-[acp] + NAD+ <=> trans-Hexadec-2-enoyl-[acp] + NADH + H+ (R04969, EC 1.3.1.9). Catalysed by enoyl-[acyl-carrier protein] reductase / trans-2-enoyl-CoA reductase (NAD+): Ping_0610.

## Reaction sequence 2 (genes listed for only part of it)
1. Palmitoyl-CoA => trans-Hexadec-2-enoyl-CoA. Reaction R01279. No gene is listed for this step.
2. trans-Hexadec-2-enoyl-CoA <=> (S)-3-Hydroxyhexadecanoyl-CoA. (S)-3-Hydroxyhexadecanoyl-CoA <=> trans-Hexadec-2-enoyl-CoA + H2O (R04738, EC 4.2.1.17). Catalysed by enoyl-CoA hydratase: Ping_0655; 3-hydroxyacyl-CoA dehydrogenase / enoyl-CoA hydratase / 3-hydroxybutyryl-CoA epimerase: Ping_2604.
3. (S)-3-Hydroxyhexadecanoyl-CoA <=> 3-Oxopalmitoyl-CoA. (S)-3-Hydroxyhexadecanoyl-CoA + NAD+ <=> 3-Oxopalmitoyl-CoA + NADH + H+ (R04737, EC 1.1.1.35). Catalysed by 3-hydroxyacyl-CoA dehydrogenase / enoyl-CoA hydratase / 3-hydroxybutyryl-CoA epimerase: Ping_2604.
4. 3-Oxopalmitoyl-CoA <=> Tetradecanoyl-CoA + Acetyl-CoA. Tetradecanoyl-CoA + Acetyl-CoA <=> CoA + 3-Oxopalmitoyl-CoA (R03991, EC 2.3.1.16). Catalysed by acetyl-CoA acyltransferase: Ping_2605.
5. Tetradecanoyl-CoA => trans-Tetradec-2-enoyl-CoA. Reaction R03990. No gene is listed for this step.
6. trans-Tetradec-2-enoyl-CoA <=> (S)-3-Hydroxytetradecanoyl-CoA. (S)-3-Hydroxytetradecanoyl-CoA <=> trans-Tetradec-2-enoyl-CoA + H2O (R04740, EC 4.2.1.17). Catalysed by enoyl-CoA hydratase: Ping_0655; 3-hydroxyacyl-CoA dehydrogenase / enoyl-CoA hydratase / 3-hydroxybutyryl-CoA epimerase: Ping_2604.
7. (S)-3-Hydroxytetradecanoyl-CoA <=> 3-Oxotetradecanoyl-CoA. (S)-3-Hydroxytetradecanoyl-CoA + NAD+ <=> 3-Oxotetradecanoyl-CoA + NADH (R04739, EC 1.1.1.35). Catalysed by 3-hydroxyacyl-CoA dehydrogenase / enoyl-CoA hydratase / 3-hydroxybutyryl-CoA epimerase: Ping_2604.
8. 3-Oxotetradecanoyl-CoA <=> Lauroyl-CoA + Acetyl-CoA. Lauroyl-CoA + Acetyl-CoA <=> CoA + 3-Oxotetradecanoyl-CoA (R03858, EC 2.3.1.16). Catalysed by acetyl-CoA acyltransferase: Ping_2605.
9. Lauroyl-CoA => 2-trans-Dodecenoyl-CoA. Reaction R03857. No gene is listed for this step.
10. 2-trans-Dodecenoyl-CoA <=> (S)-3-Hydroxydodecanoyl-CoA. (S)-3-Hydroxydodecanoyl-CoA <=> 2-trans-Dodecenoyl-CoA + H2O (R04170, EC 4.2.1.17). Catalysed by enoyl-CoA hydratase: Ping_0655; 3-hydroxyacyl-CoA dehydrogenase / enoyl-CoA hydratase / 3-hydroxybutyryl-CoA epimerase: Ping_2604.
11. (S)-3-Hydroxydodecanoyl-CoA <=> 3-Oxododecanoyl-CoA. (S)-3-Hydroxydodecanoyl-CoA + NAD+ <=> 3-Oxododecanoyl-CoA + NADH + H+ (R04741, EC 1.1.1.35). Catalysed by 3-hydroxyacyl-CoA dehydrogenase / enoyl-CoA hydratase / 3-hydroxybutyryl-CoA epimerase: Ping_2604.
12. 3-Oxododecanoyl-CoA <=> Decanoyl-CoA + Acetyl-CoA. Decanoyl-CoA + Acetyl-CoA <=> CoA + 3-Oxododecanoyl-CoA (R04742, EC 2.3.1.16). Catalysed by acetyl-CoA acyltransferase: Ping_2605.
13. Decanoyl-CoA => trans-Dec-2-enoyl-CoA. Reaction R04754. No gene is listed for this step.
14. trans-Dec-2-enoyl-CoA <=> (S)-Hydroxydecanoyl-CoA. (S)-Hydroxydecanoyl-CoA <=> trans-Dec-2-enoyl-CoA + H2O (R04744, EC 4.2.1.17). Catalysed by enoyl-CoA hydratase: Ping_0655; 3-hydroxyacyl-CoA dehydrogenase / enoyl-CoA hydratase / 3-hydroxybutyryl-CoA epimerase: Ping_2604.
15. (S)-Hydroxydecanoyl-CoA <=> 3-Oxodecanoyl-CoA. Reaction R04743. No gene is listed for this step.
16. 3-Oxodecanoyl-CoA <=> Octanoyl-CoA + Acetyl-CoA. Octanoyl-CoA + Acetyl-CoA <=> CoA + 3-Oxodecanoyl-CoA (R03778, EC 2.3.1.16). Catalysed by acetyl-CoA acyltransferase: Ping_2605.
17. Octanoyl-CoA => trans-Oct-2-enoyl-CoA. Reaction R03777. No gene is listed for this step.
18. trans-Oct-2-enoyl-CoA <=> (S)-3-Hydroxyoctanoyl-CoA. (S)-3-Hydroxyoctanoyl-CoA <=> trans-Oct-2-enoyl-CoA + H2O (R04746, EC 4.2.1.17). Catalysed by enoyl-CoA hydratase: Ping_0655; 3-hydroxyacyl-CoA dehydrogenase / enoyl-CoA hydratase / 3-hydroxybutyryl-CoA epimerase: Ping_2604.
19. (S)-3-Hydroxyoctanoyl-CoA <=> 3-Oxooctanoyl-CoA. (S)-3-Hydroxyoctanoyl-CoA + NAD+ <=> 3-Oxooctanoyl-CoA + NADH + H+ (R04745, EC 1.1.1.35). Catalysed by 3-hydroxyacyl-CoA dehydrogenase / enoyl-CoA hydratase / 3-hydroxybutyryl-CoA epimerase: Ping_2604.
20. 3-Oxooctanoyl-CoA <=> Hexanoyl-CoA + Acetyl-CoA. Hexanoyl-CoA + Acetyl-CoA <=> CoA + 3-Oxooctanoyl-CoA (R04747, EC 2.3.1.16). Catalysed by acetyl-CoA acyltransferase: Ping_2605.
21. Hexanoyl-CoA => trans-Hex-2-enoyl-CoA. Reaction R04751. No gene is listed for this step.
22. trans-Hex-2-enoyl-CoA <=> (S)-Hydroxyhexanoyl-CoA. (S)-Hydroxyhexanoyl-CoA <=> trans-Hex-2-enoyl-CoA + H2O (R04749, EC 4.2.1.17). Catalysed by enoyl-CoA hydratase: Ping_0655; 3-hydroxyacyl-CoA dehydrogenase / enoyl-CoA hydratase / 3-hydroxybutyryl-CoA epimerase: Ping_2604.
23. (S)-Hydroxyhexanoyl-CoA <=> 3-Oxohexanoyl-CoA. (S)-Hydroxyhexanoyl-CoA + NAD+ <=> 3-Oxohexanoyl-CoA + NADH + H+ (R04748, EC 1.1.1.35). Catalysed by 3-hydroxyacyl-CoA dehydrogenase / enoyl-CoA hydratase / 3-hydroxybutyryl-CoA epimerase: Ping_2604.
24. 3-Oxohexanoyl-CoA <=> Butanoyl-CoA + Acetyl-CoA. Acetyl-CoA + Butanoyl-CoA <=> CoA + 3-Oxohexanoyl-CoA (R01177, EC 2.3.1.16, 2.3.1.9). Catalysed by acetyl-CoA C-acetyltransferase: Ping_2401; acetyl-CoA acyltransferase: Ping_2605.
25. Butanoyl-CoA <=> Crotonoyl-CoA. Reaction R01175. No gene is listed for this step.
26. Crotonoyl-CoA <=> (S)-3-Hydroxybutanoyl-CoA. (S)-3-Hydroxybutanoyl-CoA <=> Crotonoyl-CoA + H2O (R03026, EC 4.2.1.17). Catalysed by enoyl-CoA hydratase: Ping_0655; 3-hydroxyacyl-CoA dehydrogenase / enoyl-CoA hydratase / 3-hydroxybutyryl-CoA epimerase: Ping_2604.
27. (S)-3-Hydroxybutanoyl-CoA <=> Acetoacetyl-CoA. (S)-3-Hydroxybutanoyl-CoA + NAD+ <=> Acetoacetyl-CoA + NADH + H+ (R01975, EC 1.1.1.35). Catalysed by 3-hydroxyacyl-CoA dehydrogenase / enoyl-CoA hydratase / 3-hydroxybutyryl-CoA epimerase: Ping_2604.
28. Acetoacetyl-CoA <=> Acetyl-CoA. 2 Acetyl-CoA <=> CoA + Acetoacetyl-CoA (R00238, EC 2.3.1.16, 2.3.1.9). Catalysed by acetyl-CoA C-acetyltransferase: Ping_2401; acetyl-CoA acyltransferase: Ping_2605.

## Reaction sequence 3 (genes listed for only part of it)
1. Acetyl-CoA => Malonyl-CoA. Reaction R00742. No gene is listed for this step.
2. Malonyl-CoA => Malonyl-[acyl-carrier protein]. Malonyl-CoA + Acyl-carrier protein <=> CoA + Malonyl-[acyl-carrier protein] (R01626, EC 2.3.1.39). Catalysed by [acyl-carrier-protein] S-malonyltransferase: Ping_1088.
3. From the substrate of step 1: Acetyl-CoA => Acetyl-[acyl-carrier protein]. Reaction R01624. No gene is listed for this step.
4. Acetyl-[acyl-carrier protein] + Malonyl-[acyl-carrier protein] => Acetoacetyl-[acp]. Reaction R04355 (Ping_1995, Ping_1091), as in step 1 of reaction sequence 1.
- Alternative to steps 3-4: Acetyl-CoA + Malonyl-[acyl-carrier protein] => Acetoacetyl-[acp]. Acetyl-CoA + Malonyl-[acyl-carrier protein] <=> Acetoacetyl-[acp] + CoA + CO2 (R10707, EC 2.3.1.180). Catalysed by 3-oxoacyl-[acyl-carrier-protein] synthase III: Ping_1087.

## Further reactions
- Hexadecanoic acid => Palmitoyl-CoA. ATP + Hexadecanoic acid + CoA <=> AMP + Palmitoyl-CoA + Diphosphate (R01280, EC 6.2.1.3). Catalysed by long-chain-fatty-acid---CoA ligase: Ping_1014, Ping_2606.
- Hexadecanoyl-[acp] => 3-Oxostearoyl-[acp]. Hexadecanoyl-[acp] + Malonyl-[acyl-carrier protein] <=> 3-Oxostearoyl-[acp] + Acyl-carrier protein + CO2 (R07762, EC 2.3.1.179, 2.3.1.41). Catalysed by 3-oxoacyl-[acyl-carrier-protein] synthase I: Ping_1995; 3-oxoacyl-[acyl-carrier-protein] synthase II: Ping_1091.
- 3-Oxostearoyl-[acp] => (3R)-3-Hydroxyoctadecanoyl-[acyl-carrier protein]. 3-Oxostearoyl-[acp] + NADPH + H+ <=> (3R)-3-Hydroxyoctadecanoyl-[acyl-carrier protein] + NADP+ (R07763, EC 1.1.1.100). Catalysed by 3-oxoacyl-[acyl-carrier protein] reductase: Ping_1089.
- (3R)-3-Hydroxyoctadecanoyl-[acyl-carrier protein] => (2E)-Octadecenoyl-[acp]. (3R)-3-Hydroxyoctadecanoyl-[acyl-carrier protein] <=> (2E)-Octadecenoyl-[acp] + H2O (R07764, EC 2.3.1.-, 4.2.1.-). Catalysed by 3-hydroxyacyl-[acyl-carrier-protein] dehydratase: Ping_2965.
- Links Stearoyl-CoA and Oleoyl-CoA. Stearoyl-CoA + 2 Ferrocytochrome b5 + Oxygen + 2 H+ <=> Oleoyl-CoA + 2 Ferricytochrome b5 + 2 H2O (R02222, EC 1.14.19.1). Catalysed by stearoyl-CoA desaturase (Delta-9 desaturase): Ping_1494.

This pathway is Fatty acid metabolism - Psychromonas ingrahamii.
KEGG pathway pin01212
Class: Pathway map

## Modules complete in this genome
- beta-Oxidation, acyl-CoA synthesis (M00086)
- Fatty acid biosynthesis, elongation (M00083)
